One subsystem of Tepidimicrobiaceae_MAG_09_testmultiplegenomes (TheMEMOLab/SalmonMicrobialGenomeAtlas_SMGA), a genome-scale metabolic model of an organism or community that the file does not name: 15 reactions and 14 genes.

- Water + Nicotinamide adenine dinucleotide => AMP + 2 proton + NMN in the cytosol. NAD diphosphatase (EC 3.6.1.22, 3.6.1.9), encoded by Tepidimicrobiaceae_MAG_09__testmultiplegenomes.RAST.CDS.1142.
- ATP + proton + NMN => Nicotinamide adenine dinucleotide + Diphosphate in the cytosol. nicotinamide-nucleotide adenylyltransferase (EC 2.7.7.1, 2.7.7.18), encoded by Tepidimicrobiaceae_MAG_09__testmultiplegenomes.RAST.CDS.716.
- Water + NMN <=> Ammonium + Nicotinate D-ribonucleotide in the cytosol. Nicotinamide-D-Ribonucleotide Amidohydrolase, encoded by Tepidimicrobiaceae_MAG_09__testmultiplegenomes.RAST.CDS.1683.
- ATP + proton + Nicotinate D-ribonucleotide => Deamino-NAD+ + Diphosphate in the cytosol. Nicotinate-Nucleotide Adenylyltransferase (EC 2.7.7.1, 2.7.7.18), encoded by Tepidimicrobiaceae_MAG_09__testmultiplegenomes.RAST.CDS.716.
- ATP + Deamino-NAD+ + Ammonium => AMP + proton + Nicotinamide adenine dinucleotide + Diphosphate in the cytosol. NAD synthase (nh3) (EC 6.3.1.5, 6.3.5.1), encoded by Tepidimicrobiaceae_MAG_09__testmultiplegenomes.RAST.CDS.1246.
- 5,6-Dimethylbenzimidazole + Nicotinate D-ribonucleotide => N1-(5-Phospho-alpha-D-ribosyl)-5,6-dimethylbenzimidazole + proton + Nicotinate in the cytosol. Nicotinate-nucleotide dimethylbenzimidazole phosphoribosyltransferase (EC 2.4.2.21), no gene assigned.
- ATP + Water + Nicotinate + 5-Phospho-alpha-D-ribose 1-diphosphate => ADP + Nicotinate D-ribonucleotide + hydrogenphosphate + Diphosphate in the cytosol. nicotinic acid mononucleotide pyrophosphorylase (EC 6.3.4.21), encoded by Tepidimicrobiaceae_MAG_09__testmultiplegenomes.RAST.CDS.1958.
- Water + Nicotinate D-ribonucleotide => Nicotinate D-ribonucleoside + hydrogenphosphate in the cytosol. Nicotinate D-Ribonucleotide Phosphohydrolase (EC 3.1.3.-, 3.1.3.5), encoded by Tepidimicrobiaceae_MAG_09__testmultiplegenomes.RAST.CDS.830.
- proton + Nicotinate + alpha-D-Ribose 1-phosphate <=> Nicotinate D-ribonucleoside + hydrogenphosphate in the cytosol. nucleotide phosphatase (EC 2.4.2.1), encoded by Tepidimicrobiaceae_MAG_09__testmultiplegenomes.RAST.CDS.402 or Tepidimicrobiaceae_MAG_09__testmultiplegenomes.RAST.CDS.912.
- proton + Nicotinate + 5-Phospho-alpha-D-ribose 1-diphosphate => Nicotinate D-ribonucleotide + Diphosphate in the cytosol. NAPRTase (EC 2.4.2.11), encoded by Tepidimicrobiaceae_MAG_09__testmultiplegenomes.RAST.CDS.1958.
- ATP + Nicotinamide adenine dinucleotide => ADP + proton + Nicotinamide adenine dinucleotide phosphate in the cytosol. NAD Kinase (EC 2.7.1.23), encoded by Tepidimicrobiaceae_MAG_09__testmultiplegenomes.RAST.CDS.1039.
- dTTP + Nicotinamide adenine dinucleotide => dTDP + proton + Nicotinamide adenine dinucleotide phosphate in the cytosol. NAD kinase (dTTP) (EC 2.7.1.23), encoded by Tepidimicrobiaceae_MAG_09__testmultiplegenomes.RAST.CDS.1039.
- Hydrogen peroxide + proton + Nicotinamide adenine dinucleotide - reduced => 2 Water + Nicotinamide adenine dinucleotide in the cytosol. NADH peroxidase, encoded by Tepidimicrobiaceae_MAG_09__testmultiplegenomes.RAST.CDS.918 or Tepidimicrobiaceae_MAG_09__testmultiplegenomes.RAST.CDS.919.
- hydrogenphosphate + N-Ribosylnicotinamide <=> proton + Nicotinamide + alpha-D-Ribose 1-phosphate in the cytosol. Purine-Nucleoside Phosphorylase (EC 2.4.2, 2.4.2.1), encoded by Tepidimicrobiaceae_MAG_09__testmultiplegenomes.RAST.CDS.402 or Tepidimicrobiaceae_MAG_09__testmultiplegenomes.RAST.CDS.912.
- Water + Nicotinamide => Nicotinate + Ammonium in the cytosol. nicotinamidase (EC 3.5.1.19), encoded by Tepidimicrobiaceae_MAG_09__testmultiplegenomes.RAST.CDS.665 or Tepidimicrobiaceae_MAG_09__testmultiplegenomes.RAST.CDS.666 or Tepidimicrobiaceae_MAG_09__testmultiplegenomes.RAST.CDS.2083.

Subsystem: NAD metabolism